Dipeptidases in Saccharomyces cerevisiae S288C
Subsystem of Model Exported from COBRA Toolbox (hongzhonglu/yeast_GEM_multi_omics_analysis), a genome-scale metabolic model of Saccharomyces cerevisiae S288C. It holds 11 reactions and 1 gene.

reaction | equation | compartment | EC | gene rule | PMID
r_4203: Vacuolar aminopeptidase 1 (EC 3.4.11.22) (Aminopeptidase yscI) (Leucine aminopeptidase IV) (LAPIV) (Lysosomal aminopeptidase III) (Polypeptidase) (Vacuolar aminopeptidase I) | H2O + Ala-Gly <-> L-alanine + L-glycine | cytoplasm | - | APE1 [YKL103C] | -
r_4204: Vacuolar aminopeptidase 1 (EC 3.4.11.22) (Aminopeptidase yscI) (Leucine aminopeptidase IV) (LAPIV) (Lysosomal aminopeptidase III) (Polypeptidase) (Vacuolar aminopeptidase I) | H2O + Ala-Leu <-> L-leucine + L-alanine | cytoplasm | - | APE1 [YKL103C] | -
r_4362: dipeptidase | H2O + Gly-Met -> L-methionine + L-glycine | cytoplasm | - | - | -
r_4386: dipeptidase | H2O + Ala-Asp -> L-aspartate + L-alanine | cytoplasm | - | - | -
r_4409: L-alanyl-gamma-L-glutamate peptidase | H2O + Ala-Glu -> L-glutamate + L-alanine | cytoplasm | - | - | -
r_4414: cytosol nonspecific dipeptidase | H2O + Ala-Gln -> L-glutamine + L-alanine | cytoplasm | - | - | -
r_4415: Cytosol non-specific dipeptidase | H2O + Ala-His -> L-histidine + L-alanine | cytoplasm | - | - | -
r_4416: Cytosol non-specific dipeptidase | H2O + Ala-Thr -> L-alanine + L-threonine | cytoplasm | - | - | -
r_4417: Cytosol non-specific dipeptidase | H2O + Gly-Asn -> L-asparagine + L-glycine | cytoplasm | - | - | -
r_4418: Cytosol non-specific dipeptidase | H2O + Gly-Gln -> L-glutamine + L-glycine | cytoplasm | - | - | -
r_4439: cytosol nonspecific dipeptidase | H2O + Gly-Glu -> L-glutamate + L-glycine | cytoplasm | - | - | -